Pathway: Biosynthesis of nucleotide sugars - Lepeophtheirus salmonis (salmon louse)
KEGG pathway lsm01250
Organism: Lepeophtheirus salmonis (salmon louse) (Eukaryotes > Animals > other Arthropods > Crustaceans)
Derived from the reference map by orthology, which does not show that the pathway is active here.
Class: Pathway map

UDP-GlcNAc biosynthesis, eukaryotes, Fru-6P => UDP-GlcNAc (module M00892, complete in this genome)
1) D-Fructose 6-phosphate => D-Glucosamine 6-phosphate. L-Glutamine + D-Fructose 6-phosphate <=> L-Glutamate + D-Glucosamine 6-phosphate (R00768, EC 2.6.1.16). Catalysed by glutamine---fructose-6-phosphate transaminase (isomerizing): 121121250.
2) D-Glucosamine 6-phosphate => N-Acetyl-D-glucosamine 6-phosphate. Acetyl-CoA + D-Glucosamine 6-phosphate <=> CoA + N-Acetyl-D-glucosamine 6-phosphate (R02058, EC 2.3.1.4). Catalysed by glucosamine-phosphate N-acetyltransferase: Gnpnat (121117092).
3) N-Acetyl-D-glucosamine 6-phosphate <=> N-Acetyl-alpha-D-glucosamine 1-phosphate (R08193, EC 5.4.2.3). Catalysed by phosphoacetylglucosamine mutase: nst (121113629).
4) N-Acetyl-alpha-D-glucosamine 1-phosphate => UDP-N-acetyl-alpha-D-glucosamine. UTP + N-Acetyl-alpha-D-glucosamine 1-phosphate <=> Diphosphate + UDP-N-acetyl-alpha-D-glucosamine (R00416, EC 2.7.7.23). Catalysed by UDP-N-acetylglucosamine/UDP-N-acetylgalactosamine diphosphorylase: 121117375, 121127419.

UDP-Glc biosynthesis, Glc => UDP-Glc (module M00549, complete in this genome)
1) alpha-D-Glucose => alpha-D-Glucose 6-phosphate. ATP + alpha-D-Glucose <=> ADP + alpha-D-Glucose 6-phosphate (R01786, EC 2.7.1.1). Catalysed by hexokinase: 121113812, 121116916, 121126865, 121132337.
2) alpha-D-Glucose 6-phosphate => D-Glucose 1-phosphate. D-Glucose 1-phosphate <=> alpha-D-Glucose 6-phosphate (R00959, EC 5.4.2.2). Catalysed by phosphoglucomutase: Pgm1 (121117711); phosphoglucomutase / phosphopentomutase: Pgm2a (121131942).
3) D-Glucose 1-phosphate => UDP-glucose. UTP + D-Glucose 1-phosphate <=> Diphosphate + UDP-glucose (R00289, EC 2.7.7.9). Catalysed by UTP--glucose-1-phosphate uridylyltransferase: UGP (121124060).

GDP-Man biosynthesis, Man => GDP-Man (module M01015, complete in this genome)
1) D-Mannose => D-Mannose 6-phosphate. ATP + D-Mannose <=> ADP + D-Mannose 6-phosphate (R01326, EC 2.7.1.1). Catalysed by hexokinase: 121113812, 121116916, 121126865, 121132337.
2) D-Mannose 6-phosphate <=> D-Mannose 1-phosphate (R01818, EC 5.4.2.8). Catalysed by phosphomannomutase: 121123258, 121131642.
3) D-Mannose 1-phosphate => GDP-mannose. GTP + D-Mannose 1-phosphate <=> Diphosphate + GDP-mannose (R00885, EC 2.7.7.13). Catalysed by mannose-1-phosphate guanylyltransferase: Gmppb (121116023), Gmppa (121130071), 121130762.

UDP-Gal biosynthesis, Gal => UDP-Gal (module M00554, complete in this genome)
1) alpha-D-Galactose => alpha-D-Galactose 1-phosphate. ATP + alpha-D-Galactose <=> ADP + alpha-D-Galactose 1-phosphate (R01092, EC 2.7.1.6). Catalysed by galactokinase: 121118377.
2) alpha-D-Galactose 1-phosphate => UDP-alpha-D-galactose. UDP-glucose + alpha-D-Galactose 1-phosphate <=> D-Glucose 1-phosphate + UDP-alpha-D-galactose (R00955, EC 2.7.7.12). Catalysed by UDPglucose--hexose-1-phosphate uridylyltransferase: Galt (121128688).

GDP-L-Fuc biosynthesis, GDP-Man => GDP-L-Fuc (module M01016, complete in this genome)
1) GDP-mannose => GDP-4-dehydro-6-deoxy-D-mannose. GDP-mannose <=> GDP-4-dehydro-6-deoxy-D-mannose + H2O (R00888, EC 4.2.1.47). Catalysed by GDPmannose 4,6-dehydratase: Gmd (121125174).
2) GDP-4-dehydro-6-deoxy-D-mannose => GDP-L-fucose. GDP-L-fucose + NADP+ <=> GDP-4-dehydro-6-deoxy-D-mannose + NADPH + H+ (R05692, EC 1.1.1.271). Catalysed by GDP-L-fucose synthase: Gmer (121115162).

UDP-Xyl/L-Ara biosynthesis, UDP-Glc => UDP-Xyl => UDP-L-Ala (module M00997, partly present)
1) UDP-glucose => UDP-glucuronate. UDP-glucose + H2O + 2 NAD+ <=> UDP-glucuronate + 2 NADH + 2 H+ (R00286, EC 1.1.1.22). Catalysed by UDPglucose 6-dehydrogenase: sgl (121124025).
2) UDP-glucuronate => UDP-D-xylose. UDP-glucuronate <=> UDP-D-xylose + CO2 (R01384, EC 4.1.1.35). Catalysed by UDP-glucuronate decarboxylase: Uxs (121125333).
3) UDP-D-xylose <=> UDP-L-arabinose. Reaction R01473. No gene is listed for this step.

Further reactions
* N-Acetylneuraminate <=> CMP-N-acetylneuraminate. CTP + N-Acetylneuraminate <=> Diphosphate + CMP-N-acetylneuraminate (R01117, EC 2.7.7.43). Catalysed by N-acylneuraminate/3-deoxy-D-glycero-D-galacto-nononate cytidylyltransferase: 121121454, 121130036.
* D-Fructose 6-phosphate <=> D-Mannose 6-phosphate. D-Mannose 6-phosphate <=> D-Fructose 6-phosphate (R00772, EC 5.3.1.8). Catalysed by mannose-6-phosphate isomerase: Mpi (121117944).
* N-Acetyl-alpha-D-galactosamine 1-phosphate => UDP-N-acetyl-D-galactosamine. UTP + N-Acetyl-alpha-D-galactosamine 1-phosphate <=> Diphosphate + UDP-N-acetyl-D-galactosamine (R10183, EC 2.7.7.83). Catalysed by UDP-N-acetylglucosamine/UDP-N-acetylgalactosamine diphosphorylase: 121117375, 121127419.
* 3-Deoxy-D-glycero-D-galacto-non-2-ulopyranosonate => CMP-3-deoxy-D-glycero-D-galacto-non-2-ulopyranosonate. CTP + 3-Deoxy-D-glycero-D-galacto-non-2-ulopyranosonate <=> Diphosphate + CMP-3-deoxy-D-glycero-D-galacto-non-2-ulopyranosonate (R11441, EC 2.7.7.92). Catalysed by N-acylneuraminate/3-deoxy-D-glycero-D-galacto-nononate cytidylyltransferase: 121121454, 121130036.
* D-Glucuronate => D-Glucuronate 1-phosphate. ATP + D-Glucuronate <=> ADP + D-Glucuronate 1-phosphate (R01476, EC 2.7.1.43). Catalysed by glucuronokinase: 121128902.
* N-Acetyl-D-glucosamine => N-Acetyl-D-glucosamine 6-phosphate. ATP + N-Acetyl-D-glucosamine <=> ADP + N-Acetyl-D-glucosamine 6-phosphate (R01201, EC 2.7.1.59). Catalysed by N-acetylglucosamine kinase: Nagk (121123977).
* UDP-glucose <=> UDP-alpha-D-galactose (R00291, EC 5.1.3.2). Catalysed by UDP-glucose 4-epimerase: Gale (121131684).
* alpha-D-Glucose 6-phosphate <=> D-Fructose 6-phosphate (R13199, EC 5.3.1.9). Catalysed by glucose-6-phosphate isomerase: Pgi (121132654).
* D-Fructose => D-Fructose 6-phosphate. ATP + D-Fructose <=> ADP + D-Fructose 6-phosphate (R00760, EC 2.7.1.1). Catalysed by hexokinase: 121113812, 121116916, 121126865, 121132337.
* D-Glucosamine => D-Glucosamine 6-phosphate. ATP + D-Glucosamine <=> ADP + D-Glucosamine 6-phosphate (R01961, EC 2.7.1.1). Catalysed by hexokinase: 121113812, 121116916, 121126865, 121132337.
* N-Acetyl-D-galactosamine => N-Acetyl-alpha-D-galactosamine 1-phosphate. N-Acetyl-D-galactosamine + ATP <=> N-Acetyl-alpha-D-galactosamine 1-phosphate + ADP (R08967, EC 2.7.1.157). Catalysed by N-acetylgalactosamine kinase: 121114733.

Modules complete in this genome
* UDP-Glc biosynthesis, Glc => UDP-Glc (M00549)
* UDP-Gal biosynthesis, Gal => UDP-Gal (M00554)
* UDP-GlcNAc biosynthesis, eukaryotes, Fru-6P => UDP-GlcNAc (M00892)
* GDP-L-Fuc biosynthesis, GDP-Man => GDP-L-Fuc (M01016)
* UDP-GlcNAc biosynthesis, GlcNAc => UDP-GlcNAc (M01003)
* GDP-Man biosynthesis, Man => GDP-Man (M01015)
* GDP-Man biosynthesis, Fru-6P => GDP-Man (M01000)
